One subsystem of Bacteroides_carvme_arul (Aruldoss-Immanuel/Community_model), a genome-scale metabolic model of an organism or community that the file does not name: 111 reactions and 5 genes.
The model file names no subsystems; reactions are grouped by the subsystem or pathway that their identifiers have in BiGG, VMH, KEGG or MetaCyc, so a group may be only a fragment of its pathway.

1. 4-hydroxy-benzyl alcohol transport via diffusion (extracellular to periplasm)
   4-Hydroxy-benzyl alcohol [extracellular space] ⇌ 4-Hydroxy-benzyl alcohol [periplasm]
   Genes: QMW85546_1 or QMW88199_1

2. Acetate transport via diffusion (extracellular to periplasm)
   Acetate [extracellular space] ⇌ Acetate [periplasm]
   Genes: QMW85546_1 or QMW88199_1

3. Butanesulfonate transport via diffusion (extracellular to periplasm)
   Butanesulfonate [extracellular space] ⇌ Butanesulfonate [periplasm]
   Genes: QMW85546_1 or QMW88199_1

4. Butyrate transport via diffusion (extracellular to periplasm)
   Butyrate (n-C4:0) [extracellular space] ⇌ Butyrate (n-C4:0) [periplasm]
   Genes: QMW85546_1 or QMW88199_1

5. Calcium (Ca+2) transport via diffusion (extracellular to periplasm), EC 3.6.3.8
   Calcium [extracellular space] ⇌ Calcium [periplasm]
   Genes: QMW85546_1 or QMW88199_1

6. Cadmium (Cd+2) transport via diffusion (extracellular to periplasm)
   Cadmium [extracellular space] ⇌ Cadmium [periplasm]
   Genes: QMW85546_1 or QMW88199_1

7. Chloride (Cl-1) transport via diffusion (extracellular to periplasm)
   Chloride [extracellular space] ⇌ Chloride [periplasm]
   Genes: QMW85546_1 or QMW88199_1

8. CO2 transport via diffusion (extracellular to periplasm)
   CO2 [extracellular space] ⇌ CO2 [periplasm]
   Genes: QMW85546_1 or QMW88199_1 (can also be spontaneous)

9. Cobalt (Co+2) transport via diffusion (extracellular to periplasm)
   Co2+ [extracellular space] ⇌ Co2+ [periplasm]
   Genes: QMW85546_1 or QMW88199_1

10. Copper (Cu+2) transport via diffusion (extracellular to periplasm)
   Copper [extracellular space] ⇌ Copper [periplasm]
   Genes: QMW85546_1 or QMW88199_1

11. Copper (Cu+1) transport via diffusion (extracellular to periplasm)
   Cu+ [extracellular space] ⇌ Cu+ [periplasm]
   Genes: QMW85546_1 or QMW88199_1

12. Ethanesulfonate transport via diffusion (extracellular to periplasm)
   Ethanesulfonate [extracellular space] ⇌ Ethanesulfonate [periplasm]
   Genes: QMW85546_1 or QMW88199_1

13. Ethanol transport via diffusion (extracellular to periplasm)
   Ethanol [extracellular space] ⇌ Ethanol [periplasm]
   Genes: QMW85546_1 or QMW88199_1

14. Iron (II) transport via diffusion (extracellular to periplasm)
   Fe2+ [extracellular space] ⇌ Fe2+ [periplasm]
   Genes: QMW85534_1 or QMW85546_1 or QMW88199_1

15. Iron (III) transport via diffusion (extracellular to periplasm)
   Iron (Fe3+) [extracellular space] ⇌ Iron (Fe3+) [periplasm]
   Genes: QMW85546_1 or QMW88199_1

16. Formate transport via diffusion (extracellular to periplasm)
   Formate [extracellular space] ⇌ Formate [periplasm]
   Genes: QMW85546_1 or QMW88199_1

17. D-galacturonate transport via diffusion (extracellular to periplasm)
   D-Galacturonate [extracellular space] ⇌ D-Galacturonate [periplasm]
   Genes: QMW85546_1 or QMW88199_1

18. D-glucuronat transport via diffusion (extracellular to periplasm)
   D-Glucuronate [extracellular space] ⇌ D-Glucuronate [periplasm]
   Genes: QMW85546_1 or QMW88199_1

19. Glycerol transport via diffusion (extracellular to periplasm)
   Glycerol [extracellular space] ⇌ Glycerol [periplasm]
   Genes: QMW85546_1 or QMW88199_1

20. H2O transport via diffusion (extracellular to periplasm)
   H2O [extracellular space] ⇌ H2O [periplasm]
   Genes: QMW84892_1 or QMW85546_1 or QMW86810_1 or QMW88199_1 (can also be spontaneous)

21. Hydrogen transport via diffusion (extracellular to periplasm)
   Hydrogen [extracellular space] ⇌ Hydrogen [periplasm]
   Genes: QMW85546_1 or QMW88199_1

22. Hypoxanthine transport via diffusion (extracellular to periplasm)
   Hypoxanthine [extracellular space] ⇌ Hypoxanthine [periplasm]
   Genes: QMW85546_1 or QMW88199_1

23. Proton transport via diffusion (extracellular to periplasm)
   H+ [extracellular space] ⇌ H+ [periplasm]
   Genes: QMW85546_1 or QMW88199_1

24. L-isoleucine transport via diffusion (extracellular to periplasm)
   L-Isoleucine [extracellular space] ⇌ L-Isoleucine [periplasm]
   Genes: QMW85546_1 or QMW88199_1

25. Isethionate transport via diffusion (extracellular to periplasm)
   Isethionic acid [extracellular space] ⇌ Isethionic acid [periplasm]
   Genes: QMW85546_1 or QMW88199_1

26. Potassium transport via diffusion (extracellular to periplasm)
   Potassium [extracellular space] ⇌ Potassium [periplasm]
   Genes: QMW85546_1 or QMW88199_1

27. L-leucine transport via diffusion (extracellular to periplasm)
   L-Leucine [extracellular space] ⇌ L-Leucine [periplasm]
   Genes: QMW85546_1 or QMW88199_1

28. L-lysine transport via diffusion (extracellular to periplasm)
   L-Lysine [extracellular space] ⇌ L-Lysine [periplasm]
   Genes: QMW85546_1 or QMW88199_1

29. Methanol transport via diffusion (extracellular to periplasm)
   Methanol [extracellular space] ⇌ Methanol [periplasm]
   Genes: QMW85546_1 or QMW88199_1 (can also be spontaneous)

30. Magnesium (Mg+2) transport via diffusion (extracellular to periplasm)
   Magnesium [extracellular space] ⇌ Magnesium [periplasm]
   Genes: QMW85546_1 or QMW88199_1

31. Manganese (Mn+2) transport via diffusion (extracellular to periplasm)
   Manganese [extracellular space] ⇌ Manganese [periplasm]
   Genes: QMW85546_1 or QMW88199_1

32. Molybdate transport via diffusion (extracellular to periplasm)
   Molybdate [extracellular space] ⇌ Molybdate [periplasm]
   Genes: QMW85546_1 or QMW88199_1

33. Methanesulfonate transport via diffusion (extracellular to periplasm)
   Methanesulfonate [extracellular space] ⇌ Methanesulfonate [periplasm]
   Genes: QMW85546_1 or QMW88199_1

34. Sodium transport via diffusion (extracellular to periplasm)
   Sodium [extracellular space] ⇌ Sodium [periplasm]
   Genes: QMW85546_1 or QMW88199_1

35. Ammonia transport via diffusion (extracellular to periplasm)
   Ammonium [extracellular space] ⇌ Ammonium [periplasm]
   Genes: QMW85546_1 or QMW88199_1 (can also be spontaneous)

36. Nickel transport via diffusion (extracellular to periplasm)
   Nickel [extracellular space] ⇌ Nickel [periplasm]
   Genes: QMW85546_1 or QMW88199_1

37. Nitrite transport via diffusion (extracellular to periplasm)
   Nitrite [extracellular space] ⇌ Nitrite [periplasm]
   Genes: QMW85546_1 or QMW88199_1

38. Nitrate transport via diffusion (extracellular to periplasm)
   Nitrate [extracellular space] ⇌ Nitrate [periplasm]
   Genes: QMW85546_1 or QMW88199_1

39. Oxygen transport via diffusion (extracellular to periplasm)
   O2 [extracellular space] ⇌ O2 [periplasm]
   Genes: none (spontaneous)

40. Phosphate transport via diffusion (extracellular to periplasm)
   Phosphate [extracellular space] ⇌ Phosphate [periplasm]
   Genes: QMW85546_1 or QMW88199_1

41. Propionate transport via diffusion
   Propionate (n-C3:0) [extracellular space] ⇌ Propionate (n-C3:0) [periplasm]
   Genes: QMW85546_1 or QMW88199_1

42. Pyruvate transport via diffusion (extracellular to periplasm)
   Pyruvate [extracellular space] ⇌ Pyruvate [periplasm]
   Genes: QMW85546_1 or QMW88199_1

43. Sulfite transport via diffusion (extracellular to periplasm)
   Sulfite [extracellular space] ⇌ Sulfite [periplasm]
   Genes: QMW85546_1 or QMW88199_1

44. Sulfate transport via diffusion (extracellular to periplasm)
   Sulfate [extracellular space] ⇌ Sulfate [periplasm]
   Genes: QMW85546_1 or QMW88199_1

45. Sulfoaceate transport via diffusion (extracellular to periplasm)
   Sulfoacetate [extracellular space] ⇌ Sulfoacetate [periplasm]
   Genes: QMW85546_1 or QMW88199_1

46. Taurine transport via diffusion (extracellular to periplasm)
   Taurine [extracellular space] ⇌ Taurine [periplasm]
   Genes: QMW85546_1 or QMW88199_1

47. Thiosulfate transport via diffusion (extracellular to periplasm)
   Thiosulfate [extracellular space] ⇌ Thiosulfate [periplasm]
   Genes: QMW85546_1 or QMW88199_1

48. L-valine transport via diffusion (extracellular to periplasm)
   L-Valine [extracellular space] ⇌ L-Valine [periplasm]
   Genes: QMW85546_1 or QMW88199_1

49. Zinc (Zn+2) transport via diffusion (extracellular to periplasm)
   Zinc [extracellular space] ⇌ Zinc [periplasm]
   Genes: QMW85546_1 or QMW88199_1

Boundary reactions, extracellular space, both ways: L-alanine-D-glutamate-meso-2,6-diaminoheptanedioate-D-alanine; 4-Aminobutanoate; O-Acetyl-L-serine; Adenine; L-Alanine; N-Acetyl-D-glucosamine(anhydrous)N-Acetylmuramic acid; L-Arabinose; L-Arginine; L-Asparagine; Choline; Cellobiose; Chloramphenicol; L-Carnitine; Hydrogen cyanide; Cytidine; D-Alanine; Decanoate (n-C10:0); Deoxyguanosine; Deoxyinosine; Dimethyl sulfoxide; Dimethyl sulfide; Doxorubicin; Formaldehyde; D-Fructose; L-Fucose; Fusidic acid; Beta D-Galactose; D-Galactonate; D-Galactose; D-Glucose; L-Glutamine; Glycine betaine; Reduced glutathione; Hydrogen sulfide; L-Histidine; Hexanoate (n-C6:0); Indole; L-alanine-D-glutamate; L-alanine-L-glutamate; L-Lyxose; Melibiose; D-Methionine; L-Methionine; NMN; Octanoate (n-C8:0); Ornithine; Phenethylamine; L-Prolinylglycine; L-Proline; Raffinose; D-Ribose; L-Rhamnose; Salmochelin-SX; Selenate; D-tartrate; Thiocyanate; Thymidine; L-Threonine; Tetracycline; Uracil; Xanthosine; D-Xylose.

Subsystem: Transport, Outer Membrane Porin